Drug metabolism in Streptococcus pneumoniae GA11304
Subsystem of AGORA2 Streptococcus pneumoniae GA11304, a genome-scale metabolic model of Streptococcus pneumoniae GA11304, version 2.01. It holds 5 reactions and 3 genes.

1. Chloramphenicol Microbiota nitroreduction
   Chloramphenicol + H+ + NADPH ⇌ H2O + NADP+ + Nitrosochloramphenicol  (cytosol)
   Genes: 760763.3.990.peg

2. Clonazepam Microbiota nitroreduction
   Clonazepam + 3 H+ + 3 NADPH ⇌ 7-Aminoclonazepam + 2 H2O + 3 NADP+  (cytosol)
   Genes: 760763.3.990.peg

3. Cytidine Deaminase (Gemcitabine)
   Gemcitabine + H2O + H+ → 2,2-Difluorodeoxyuridine + Ammonium  (cytosol)
   Genes: 760763.3.1259.peg

4. B-Galactosidase (Lactulose), Extracellular
   H2O + Lactulose → D-Fructose + D-Galactose  (extracellular space)
   Genes: 760763.3.964_8.peg

5. Nitrazepam Microbiota nitroreduction
   3 H+ + 3 NADPH + Nitrazepam, Benzalin, Neozepam ⇌ 7-Amino Nitrozepam + 2 H2O + 3 NADP+  (cytosol)
   Genes: 760763.3.990.peg